Reactions with no subsystem in Staphylococcus aureus subsp aureus VRS11a
Subsystem of AGORA2 Staphylococcus aureus subsp aureus VRS11a, a genome-scale metabolic model of Staphylococcus aureus subsp aureus VRS11a, version 2.01. It holds 13 reactions and 19 genes.

1. ATP synthase (four protons for one ATP), EC 3.6.3.14
   ADP [cytosol] + 4 H+ [extracellular space] + phosphate [cytosol] -> ATP [cytosol] + H2O [cytosol] + 3 H+ [cytosol]
   Genes: unknown gene and MQU_RS15765 and unknown gene and MQU_RS15755 and unknown gene and MQU_RS15760 and MQU_RS15745 and MQU_RS15750 and unknown gene

2. cytochrome oxidase bd (ubiquinol-8: 2 protons), EC 1.10.3.14
   2 H+ [cytosol] + 0.5 O2 [cytosol] + Ubiquinol-8 [cytosol] -> H2O [cytosol] + 2 H+ [extracellular space] + Ubiquinone-8 [cytosol]
   Genes: 1116224.3.1031.peg or 1116224.3.1032.peg

3. hydrogenase (ubiquinone-8: 2 protons), EC 1.12.99.6
   Hydrogen [cytosol] + 2 H+ [cytosol] + Ubiquinone-8 [cytosol] -> 2 H+ [extracellular space] + Ubiquinol-8 [cytosol]
   Genes: unknown genes and MQU_RS10695 and unknown genes

4. NADH dehydrogenase (ubiquinone-8 ), EC 1.6.5.3
   H+ + NADH + Ubiquinone-8 -> NAD+ + Ubiquinol-8  (cytosol)
   Genes: (MQU_RS09985 or MQU_RS09970) or MQU_RS07635

5. Nitrate reductase (Ubiquinol-8), EC 1.7.99.4
   2 H+ [cytosol] + Nitrate [cytosol] + Ubiquinol-8 [cytosol] -> H2O [cytosol] + 2 H+ [extracellular space] + Nitrite [cytosol] + Ubiquinone-8 [cytosol]
   Genes: 1116224.3.2314_3.peg or 1116224.3.2315_4.peg or 1116224.3.2316_2.peg or 1116224.3.2317_1.peg

6. Cytochrome oxidase, proton pump (Menaquinol), EC 1.10.3.12
   4 H+ [cytosol] + Menaquinol 8 [cytosol] + 0.5 O2 [cytosol] -> H2O [cytosol] + 4 H+ [extracellular space] + Menaquinone 8 [cytosol]
   Genes: 1116224.3.1003_10.peg or 1116224.3.1004_9.peg or 1116224.3.1005_11.peg or 1116224.3.1006_12.peg

7. NADH dehydrogenase (menaquinone-8 & 0 protons), EC 1.6.5.3
   H+ + Menaquinone 8 + NADH -> Menaquinol 8 + NAD+  (cytosol)
   Genes: (MQU_RS09985 or MQU_RS09970) or MQU_RS07635

8. cytochrome oxidase bd (menaquinol-8: 2 protons), EC 1.10.3.12
   2 H+ [cytosol] + Menaquinol 8 [cytosol] + 0.5 O2 [cytosol] -> H2O [cytosol] + 2 H+ [extracellular space] + Menaquinone 8 [cytosol]
   Genes: 1116224.3.1031.peg or 1116224.3.1032.peg

9. bio1
   0.0079397 10-Formyltetrahydrofolate + 0.0079397 2-Demethylmenaquinone 8 + 0.0079397 5-Methyltetrahydrofolate + 0.0079397 acyl carrier protein + 0.0018061 Peptidoglycan polymer (n subunits) + 0.0079397 Adenosylcobalamin + 0.0018061 Anteisoheptadecanoyllipoteichoic acid (n=24), linked, unsubstituted + 0.0018061 Anteisoheptadecanoyllipoteichoic acid (n=24), linked, N-acetyl-D-glucosamine + 0.0018061 Anteisoheptadecanoyllipoteichoic acid (n=24), linked, D-alanine substituted + 0.0018061 Anteisoheptadecanoyllipoteichoic acid (n=24), linked, glucose substituted + 0.26756 L-alanine + 0.0079397 S-Adenosyl-L-methionine + 0.1934 L-arginine + 0.14833 L-asparagine + 0.14833 L-aspartate + 41.2914 ATP + 0.0079397 calcium(2+) + 0.0079397 Chloride + 0.0085871 cardiolipin (tetraoctadecanoyl, n-C18:0) + 0.0085871 cardiolipin (14-methyl-hexadecanoyl, anteiso-C17) + 0.0085871 cardiolipin (15-methyl-hexadecanoyl, iso-C17) + 0.0079397 CoA + 0.0079397 Co2+ + 0.026124 CTP + 0.0079397 Cu2+ + 0.056954 L-cysteine + 0.018062 dATP + 0.008816 dCTP + 0.008816 dGTP + DNA replication + 0.018062 dTTP + 0.0079397 FAD + 0.0079397 Fe2+ + 0.0079397 Fe3+ + 0.261 L-glutamine + 0.261 L-glutamate + 0.40933 Glycine + 0.0018061 glycerol teichoic acid (n=45), linked, unsubstituted + 0.0018061 glycerol teichoic acid (n=45), linked, D-ala substituted + 0.0018061 glycerol teichoic acid (n=45), linked, glucose substituted + 0.0079397 Reduced glutathione + 0.042403 GTP + 41.257 H+ + 0.081948 L-histidine + 0.0018061 Isoheptadecanoyllipoteichoic acid (n=24), linked, unsubstituted + 0.0018061 Isoheptadecanoyllipoteichoic acid (n=24), linked, N-acetyl-D-glucosamine + 0.0018061 Isoheptadecanoyllipoteichoic acid (n=24), linked, D-alanine substituted + 0.0018061 Isoheptadecanoyllipoteichoic acid (n=24), linked, glucose substituted + 0.27043 L-isoleucine + 0.0079397 potassium + 0.34746 L-leucine + 0.3237 L-lysine + 0.1135 L-methionine + 0.0079397 magnesium + 0.0079397 Mn2+ + 0.0079397 Menaquinone 8 + 0.0079397 NAD+ + 0.0079397 NADP+ + 0.0085871 phosphatidylethanolamine (dioctadecanoyl, n-C18:0) + 0.0085871 Phosphatidylethanolamine (14-methyl-hexadecanoyl, anteiso-C17) + 0.0085871 Phosphatidylethanolamine (15-methyl-hexadecanoyl, iso-C17) + 0.0085871 Phosphatidylglycerol (dioctadecanoyl, n-C18:0) + 0.0085871 Phosphatidylglycerol (14-methyl-hexadecanoyl, anteiso-C17) + 0.0085871 Phosphatidylglycerol (15-methyl-hexadecanoyl, iso-C17) + 0.17619 L-phenylalanine + 0.0079397 Protoheme + 0.16103 L-proline + Protein biosynthesis + 0.0079397 Putrescine + 0.0079397 Pyridoxal 5-phosphate + 0.0079397 Ubiquinone-8 + 0.0079397 Riboflavin + RNA transcription + 0.21675 L-serine + 0.0079397 Siroheme + 0.0079397 sulfate + 0.0079397 Spermidine + 0.0018061 Stearoyllipoteichoic acid (n=24), linked, unsubstituted + 0.0018061 Stearoyllipoteichoic acid (n=24), linked, N-acetyl-D-glucosamine + 0.0018061 Stearoyllipoteichoic acid (n=24), linked, D-alanine substituted + 0.0018061 Stearoyllipoteichoic acid (n=24), linked, glucose substituted + 0.0018061 minor teichoic acid (acetylgalactosamine glucose phosphate, n=30) + 0.001806 teichuronic acid (GlcA + GalNac, 45 repeating unit) + 0.0079397 5,6,7,8-Tetrahydrofolate + 0.0079397 Thiamine diphosphate + 0.18684 L-threonine + 0.054496 L-tryptophan + 0.11104 L-tyrosine + 0.0018061 Undecaprenyl diphosphate + 0.001806 UDP-D-glucuronate + 0.028225 UTP + 0.30772 L-valine + 0.0079397 Zinc -> 0.0072242 Peptidoglycan polymer (n-1 subunits) + 41.257 ADP + 0.0079397 apoprotein + Produced biomass + 0.0079397 Cobinamide + 0.0079397 5,6-Dimethylbenzimidazole + 45.354 H2O + 41.2491 phosphate + 0.1849 Diphosphate  (cytosol)

10. Nitrate reductase (Menaquinol-8), EC 1.7.99.4
   2 H+ [cytosol] + Menaquinol 8 [cytosol] + Nitrate [cytosol] -> H2O [cytosol] + 2 H+ [extracellular space] + Menaquinone 8 [cytosol] + Nitrite [cytosol]
   Genes: 1116224.3.2314_3.peg or 1116224.3.2315_4.peg or 1116224.3.2316_2.peg or 1116224.3.2317_1.peg

11. Trimethylamine N-oxide reductase (menaquinol 8), EC 1.6.6.9
   H+ + Menaquinol 8 + Trimethylamine N-oxide -> H2O + Menaquinone 8 + trimethylamine  (cytosol)

12. NADH dehydrogenase (demethylmenaquinone-8 & 0 protons), EC 1.6.5.3
   2-Demethylmenaquinone 8 + H+ + NADH -> 2-Demethylmenaquinol 8 + NAD+  (cytosol)
   Genes: (MQU_RS09985 or MQU_RS09970) or MQU_RS07635

13. Trimethylamine N-oxide reductase (demethylmenaquinol 8), EC 1.6.6.9
   2-Demethylmenaquinol 8 + H+ + Trimethylamine N-oxide -> 2-Demethylmenaquinone 8 + H2O + trimethylamine  (cytosol)